Transport, Inner Membrane in an organism or community that the file does not name (part 1 of 2)
Subsystem of SRR9205675.asm1 (Gibbons-Lab/2021_microbiome_course_data), a genome-scale metabolic model of an organism or community that the file does not name. It holds 222 reactions and 85 genes.
The model file names no subsystems; reactions are grouped by the subsystem or pathway that their identifiers have in BiGG, VMH, KEGG or MetaCyc, so a group may be only a fragment of its pathway.

1. 1,2 diacylglycerol transport via flipping (periplasm to cytoplasm, n-C12:0)
   1,2-Diacyl-sn-glycerol (didodecanoyl, n-C12:0) [periplasm] => 1,2-Diacyl-sn-glycerol (didodecanoyl, n-C12:0) [cytosol]

2. 1,2 diacylglycerol transport via flipping (periplasm to cytoplasm, n-C14:0)
   1,2-Diacyl-sn-glycerol (ditetradecanoyl, n-C14:0) [periplasm] => 1,2-Diacyl-sn-glycerol (ditetradecanoyl, n-C14:0) [cytosol]

3. 1,2 diacylglycerol transport via flipping (periplasm to cytoplasm, n-C14:1)
   1,2-Diacyl-sn-glycerol (ditetradec-7-enoyl, n-C14:1) [periplasm] => 1,2-Diacyl-sn-glycerol (ditetradec-7-enoyl, n-C14:1) [cytosol]

4. 1,2 diacylglycerol transport via flipping (periplasm to cytoplasm, n-C16:0)
   1,2-Diacyl-sn-glycerol (dihexadecanoyl, n-C16:0) [periplasm] => 1,2-Diacyl-sn-glycerol (dihexadecanoyl, n-C16:0) [cytosol]

5. 1,2 diacylglycerol transport via flipping (periplasm to cytoplasm, n-C16:1)
   1,2-Diacyl-sn-glycerol (dihexadec-9-enoyl, n-C16:1) [periplasm] => 1,2-Diacyl-sn-glycerol (dihexadec-9-enoyl, n-C16:1) [cytosol]

6. 1,2 diacylglycerol transport via flipping (periplasm to cytoplasm, n-C18:0)
   1,2-Diacyl-sn-glycerol (dioctadecanoyl, n-C18:0) [periplasm] => 1,2-Diacyl-sn-glycerol (dioctadecanoyl, n-C18:0) [cytosol]

7. 1,2 diacylglycerol transport via flipping (periplasm to cytoplasm, n-C18:1)
   1,2-Diacyl-sn-glycerol (dioctadec-11-enoyl, n-C18:1) [periplasm] => 1,2-Diacyl-sn-glycerol (dioctadec-11-enoyl, n-C18:1) [cytosol]

8. (R)-Propane-1,2-diol facilitated transport (periplasm)
   (R)-Propane-1,2-diol [periplasm] <=> (R)-Propane-1,2-diol [cytosol]
   Genes: k141_122_1

9. (S)-Propane-1,2-diol facilitated transport (periplasm)
   (S)-Propane-1,2-diol [periplasm] <=> (S)-Propane-1,2-diol [cytosol]
   Genes: k141_122_1

10. 2 5 diketo D gluconate transport via proton symport  reversible  periplasm
   2,5-diketo-D-gluconate [periplasm] + H+ [periplasm] => 2,5-diketo-D-gluconate [cytosol] + H+ [cytosol]

11. 2-Acyl-sn-glycero-3-phosphoethanolamine (n-C12:0) transporter via facilitated diffusion (periplasm)
   2-Acyl-sn-glycero-3-phosphoethanolamine (n-C12:0) [periplasm] => 2-Acyl-sn-glycero-3-phosphoethanolamine (n-C12:0) [cytosol]

12. 2-Acyl-sn-glycero-3-phosphoethanolamine (n-C14:0) transporter via facilitated diffusion (periplasm)
   2-Acyl-sn-glycero-3-phosphoethanolamine (n-C14:0) [periplasm] => 2-Acyl-sn-glycero-3-phosphoethanolamine (n-C14:0) [cytosol]

13. 2-Acyl-sn-glycero-3-phosphoethanolamine (n-C14:1) transporter via facilitated diffusion (periplasm)
   2-Acyl-sn-glycero-3-phosphoethanolamine (n-C14:1) [periplasm] => 2-Acyl-sn-glycero-3-phosphoethanolamine (n-C14:1) [cytosol]

14. 2-Acyl-sn-glycero-3-phosphoethanolamine (n-C16:1) transporter via facilitated diffusion (periplasm)
   2-Acyl-sn-glycero-3-phosphoethanolamine (n-C16:1) [periplasm] => 2-Acyl-sn-glycero-3-phosphoethanolamine (n-C16:1) [cytosol]

15. 2-Acyl-sn-glycero-3-phosphoethanolamine (n-C18:0) transporter via facilitated diffusion (periplasm)
   2-Acyl-sn-glycero-3-phosphoethanolamine (n-C18:0) [periplasm] => 2-Acyl-sn-glycero-3-phosphoethanolamine (n-C18:0) [cytosol]

16. 2-Acyl-sn-glycero-3-phosphoethanolamine (n-C18:1) transporter via facilitated diffusion (periplasm)
   2-Acyl-sn-glycero-3-phosphoethanolamine (n-C18:1) [periplasm] => 2-Acyl-sn-glycero-3-phosphoethanolamine (n-C18:1) [cytosol]

17. 2-Acyl-sn-glycero-3-phosphoglycerol (n-C12:0) transporter via facilitated diffusion (periplasm)
   2-Acyl-sn-glycero-3-phosphoglycerol (n-C12:0) [periplasm] => 2-Acyl-sn-glycero-3-phosphoglycerol (n-C12:0) [cytosol]

18. 2-Acyl-sn-glycero-3-phosphoglycerol (n-C14:1) transporter via facilitated diffusion (periplasm)
   2-Acyl-sn-glycero-3-phosphoglycerol (n-C14:1) [periplasm] => 2-Acyl-sn-glycero-3-phosphoglycerol (n-C14:1) [cytosol]

19. 2-Acyl-sn-glycero-3-phosphoglycerol (n-C16:0) transporter via facilitated diffusion (periplasm)
   2-Acyl-sn-glycero-3-phosphoglycerol (n-C16:0) [periplasm] => 2-Acyl-sn-glycero-3-phosphoglycerol (n-C16:0) [cytosol]

20. 2-Acyl-sn-glycero-3-phosphoglycerol (n-C16:1) transporter via facilitated diffusion (periplasm)
   2-Acyl-sn-glycero-3-phosphoglycerol (n-C16:1) [periplasm] => 2-Acyl-sn-glycero-3-phosphoglycerol (n-C16:1) [cytosol]

21. 2-Acyl-sn-glycero-3-phosphoglycerol (n-C18:1) transporter via facilitated diffusion (periplasm)
   2-Acyl-sn-glycero-3-phosphoglycerol (n-C18:1) [periplasm] => 2-Acyl-sn-glycero-3-phosphoglycerol (n-C18:1) [cytosol]

22. 2 ketogluconate transporter
   2-Dehydro-D-gluconate [periplasm] + H+ [periplasm] => 2-Dehydro-D-gluconate [cytosol] + H+ [cytosol]

23. 4 Oxopentanoate transport via Na symport
   4 Oxopentanoate [periplasm] + Sodium [periplasm] => 4 Oxopentanoate [cytosol] + Sodium [cytosol]

24. Acetaldehyde reversible transport (periplasm)
   Acetaldehyde [periplasm] <=> Acetaldehyde [cytosol]
   Genes: none (spontaneous)

25. N-Acetyl-D-glucosamine transport via PEP:Pyr PTS  (periplasm)
   N-Acetyl-D-glucosamine [periplasm] + Phosphoenolpyruvate [cytosol] => N-Acetyl-D-glucosamine 6-phosphate [cytosol] + Pyruvate [cytosol]
   Genes: k141_70_16

26. Adenine transport via proton symport (reversible) (periplasm)
   Adenine [periplasm] + H+ [periplasm] => Adenine [cytosol] + H+ [cytosol]
   Genes: k141_54_60

27. Adenosine transport in via proton symport (periplasm)
   Adenosine [periplasm] + H+ [periplasm] => Adenosine [cytosol] + H+ [cytosol]
   Genes: k141_93_67

28. AEP transport via ABC system periplasm
   2-Aminoethylphosphonate [periplasm] + ATP [cytosol] + H2O [cytosol] => 2-Aminoethylphosphonate [cytosol] + ADP [cytosol] + H+ [cytosol] + Phosphate [cytosol]
   Genes: k141_185_28 or k141_65_7

29. D-alanyl-D-alanine (DalaDala) transport via ABC system (periplasm)
   D-Alanyl-D-alanine [periplasm] + ATP [cytosol] + H2O [cytosol] => ADP [cytosol] + D-Alanyl-D-alanine [cytosol] + H+ [cytosol] + Phosphate [cytosol]
   Genes: k141_65_7

30. L-alanine transport via ABC system (periplasm)
   L-Alanine [periplasm] + ATP [cytosol] + H2O [cytosol] => ADP [cytosol] + L-Alanine [cytosol] + H+ [cytosol] + Phosphate [cytosol]
   Genes: k141_105_29 or k141_5_3 or (k141_105_29 and k141_33_25)

31. L-alanine transport in via proton symport (periplasm)
   L-Alanine [periplasm] + H+ [periplasm] => L-Alanine [cytosol] + H+ [cytosol]
   Genes: k141_54_118

32. L-alanine transport in via sodium symport (periplasm)
   L-Alanine [periplasm] + Sodium [periplasm] => L-Alanine [cytosol] + Sodium [cytosol]
   Genes: k141_54_57

33. Ampicilin transport  periplasm
   Ampicillin [periplasm] => Ampicillin [cytosol]

34. L-arginine transport via ABC system (periplasm), EC 3.6.3.21
   L-Arginine [periplasm] + ATP [cytosol] + H2O [cytosol] => ADP [cytosol] + L-Arginine [cytosol] + H+ [cytosol] + Phosphate [cytosol]
   Genes: k141_119_52 or k141_41_17

35. L-aspartate transport via ABC system (periplasm), EC 3.6.3.21
   L-Aspartate [periplasm] + ATP [cytosol] + H2O [cytosol] => ADP [cytosol] + L-Aspartate [cytosol] + H+ [cytosol] + Phosphate [cytosol]
   Genes: k141_105_27 or k141_121_23 or k141_41_17 or k141_42_69

36. L-aspartate uptake via facillitated diffusion
   L-Aspartate [periplasm] <=> L-Aspartate [cytosol]
   Genes: k141_124_12

37. Succinate:aspartate antiporter (periplasm)
   L-Aspartate [periplasm] + Succinate [cytosol] <=> L-Aspartate [cytosol] + Succinate [periplasm]
   Genes: k141_160_83

38. Succinate transport via diffusion in (periplasm)
   Succinate [periplasm] <=> Succinate [cytosol]
   Genes: k141_124_12

39. Succinate:fumarate antiporter (periplasm)
   Fumarate [periplasm] + Succinate [cytosol] <=> Fumarate [cytosol] + Succinate [periplasm]
   Genes: k141_160_83

40. Fumarate transport via diffusion in (periplasm)
   Fumarate [periplasm] <=> Fumarate [cytosol]
   Genes: k141_124_12

41. Succintate transport via proton symport (3 H) (periplasm)
   3 H+ [periplasm] + Succinate [periplasm] => 3 H+ [cytosol] + Succinate [cytosol]
   Genes: k141_160_83

42. Succinate:malate antiporter (periplasm)
   L-Malate [periplasm] + Succinate [cytosol] <=> L-Malate [cytosol] + Succinate [periplasm]
   Genes: k141_160_83

43. Succinate:D-tartrate antiporter (periplasm)
   Succinate [cytosol] + D-tartrate [periplasm] <=> Succinate [periplasm] + D-tartrate [cytosol]
   Genes: k141_160_83

44. D Tartrate facilitated transport periplasm
   D-tartrate [periplasm] <=> D-tartrate [cytosol]
   Genes: k141_8_54

45. L-asparate transport via proton symport (3 H) (periplasm)
   L-Aspartate [periplasm] + 3 H+ [periplasm] => L-Aspartate [cytosol] + 3 H+ [cytosol]
   Genes: k141_160_83

46. L-aspartate transport in via proton symport (periplasm)
   L-Aspartate [periplasm] + H+ [periplasm] => L-Aspartate [cytosol] + H+ [cytosol]
   Genes: k141_186_73

47. Bicarbonate transport via ABC system (periplasm)
   ATP [cytosol] + H2O [cytosol] + Bicarbonate [periplasm] => ADP [cytosol] + H+ [cytosol] + Bicarbonate [cytosol] + Phosphate [cytosol]
   Genes: k141_119_157

48. Calcium transport via ABC system (periplasm), EC 3.6.3.8
   ATP [cytosol] + Calcium [periplasm] + H2O [cytosol] => ADP [cytosol] + Calcium [cytosol] + H+ [cytosol] + Phosphate [cytosol]
   Genes: k141_186_281 or k141_41_48

49. L-Cysteinylglycine (Cys-Gly) transport via ABC system (periplasm)
   ATP [cytosol] + Cys Gly [periplasm] + H2O [cytosol] => ADP [cytosol] + Cys Gly [cytosol] + H+ [cytosol] + Phosphate [cytosol]
   Genes: k141_65_7

50. Choline transport via ABC system (periplasm)
   ATP [cytosol] + Choline [periplasm] + H2O [cytosol] => ADP [cytosol] + Choline [cytosol] + H+ [cytosol] + Phosphate [cytosol]
   Genes: k141_114_9 or (k141_114_8 and k141_114_9)

51. Chloramphenicol transport via diffusion  periplasm to cytosol
   Chloramphenicol [periplasm] => Chloramphenicol [cytosol]

52. CO2 transporter via diffusion (periplasm)
   CO2 [periplasm] <=> CO2 [cytosol]
   Genes: none (spontaneous)

53. L-carnitine transport via ABC system (periplasm)
   ATP [cytosol] + L-Carnitine [periplasm] + H2O [cytosol] => ADP [cytosol] + L-Carnitine [cytosol] + H+ [cytosol] + Phosphate [cytosol]
   Genes: k141_114_9 or (k141_114_8 and k141_114_9)

54. Crotonobetaine transport via ABC system (periplasm)
   ATP [cytosol] + Crotonobetaine [periplasm] + H2O [cytosol] => ADP [cytosol] + Crotonobetaine [cytosol] + H+ [cytosol] + Phosphate [cytosol]
   Genes: k141_114_8 and k141_114_9

55. Cronobetaine outward transport (H+ antiport)
   Crotonobetaine [periplasm] + H+ [periplasm] <=> Crotonobetaine [cytosol] + H+ [cytosol]

56. Copper transport via ABC system (periplasm), EC 3.6.3.4
   ATP [cytosol] + Copper [periplasm] + H2O [cytosol] => ADP [cytosol] + Copper [cytosol] + H+ [cytosol] + Phosphate [cytosol]
   Genes: k141_153_63 or k141_186_155

57. Cytidine transport in via proton symport (periplasm)
   Cytidine [periplasm] + H+ [periplasm] => Cytidine [cytosol] + H+ [cytosol]
   Genes: k141_93_67

58. Co transport via diffusion (periplasm to cytosol)
   Carbon monoxide [periplasm] <=> Carbon monoxide [cytosol]
   Genes: none (spontaneous)

59. Deoxyadenosine transport in via proton symport (periplasm)
   Deoxyadenosine [periplasm] + H+ [periplasm] => Deoxyadenosine [cytosol] + H+ [cytosol]
   Genes: k141_93_67

60. D-alanine transport via ABC peptide transporter
   D-Alanine [periplasm] + ATP [cytosol] + H2O [cytosol] => ADP [cytosol] + D-Alanine [cytosol] + H+ [cytosol] + Phosphate [cytosol]
   Genes: k141_104_43

61. Deoxycytidine transport in via proton symport (periplasm)
   Deoxycytidine [periplasm] + H+ [periplasm] => Deoxycytidine [cytosol] + H+ [cytosol]
   Genes: k141_93_67

62. Deoxyguanosine transport in via proton symport (periplasm)
   Deoxyguanosine [periplasm] + H+ [periplasm] => Deoxyguanosine [cytosol] + H+ [cytosol]
   Genes: k141_93_67

63. Deoxyinosine transport in via proton symport (periplasm)
   Deoxyinosine [periplasm] + H+ [periplasm] => Deoxyinosine [cytosol] + H+ [cytosol]
   Genes: k141_93_67

64. Deoxy D ribose transport via proton symport periplasm
   Deoxyribose [periplasm] + H+ [periplasm] => Deoxyribose [cytosol] + H+ [cytosol]
   Genes: k141_110_26

65. Deoxyuridine transport in via proton symport (periplasm)
   Deoxyuridine [periplasm] + H+ [periplasm] => Deoxyuridine [cytosol] + H+ [cytosol]
   Genes: k141_93_67

66. 1-deoxy-d-xyluose transport
   1-deoxy-D-xylulose [periplasm] + H+ [periplasm] => 1-deoxy-D-xylulose [cytosol] + H+ [cytosol]

67. D-lactate transport via proton symport (periplasm)
   H+ [periplasm] + D-Lactate [periplasm] => H+ [cytosol] + D-Lactate [cytosol]
   Genes: k141_119_31

68. Ethanol reversible transport via diffusion (periplasm)
   Ethanol [periplasm] <=> Ethanol [cytosol]
   Genes: none (spontaneous)

69. Fatty-acid--CoA ligase (butanoate transport via vectoral Co-A coupling)
   ATP [cytosol] + Butyrate (n-C4:0) [periplasm] + CoA [cytosol] + H+ [periplasm] => AMP [cytosol] + Butanoyl-CoA [cytosol] + H+ [cytosol] + Diphosphate [cytosol]
   Genes: k141_122_22

70. Fatty-acid--CoA ligase (isovalerate transport via vectoral Co-A coupling)
   3-Methylbutanoic acid [periplasm] + ATP [cytosol] + CoA [cytosol] + H+ [periplasm] => AMP [cytosol] + H+ [cytosol] + Isovaleryl-CoA [cytosol] + Diphosphate [cytosol]
   Genes: k141_122_22

71. Fatty-acid--CoA ligase (pentanoate / valerate transport via vectoral Co-A coupling)
   ATP [cytosol] + CoA [cytosol] + H+ [periplasm] + Pentanoate [periplasm] => AMP [cytosol] + H+ [cytosol] + Diphosphate [cytosol] + Pentanoyl-CoA [cytosol]
   Genes: k141_108_21 or k141_122_22 or k141_145_193

72. Formaldehyde transport via diffusion (periplasm)
   Formaldehyde [periplasm] <=> Formaldehyde [cytosol]
   Genes: none (spontaneous)

73. Iron (III) transport via ABC system (GTP) (periplasm)
   Iron (Fe3+) [periplasm] + GTP [cytosol] + H2O [cytosol] => Iron (Fe3+) [cytosol] + GDP [cytosol] + H+ [cytosol] + Phosphate [cytosol]
   Genes: k141_119_226

74. Enterochelin transport2 via ABC system periplasm
   ATP [cytosol] + Enterochelin [cytosol] + H2O [cytosol] => ADP [cytosol] + Enterochelin [periplasm] + H+ [cytosol] + Phosphate [cytosol]
   Genes: k141_185_4

75. Fructose transport via PEP:Pyr PTS (f6p generating) (periplasm)
   D-Fructose [periplasm] + Phosphoenolpyruvate [cytosol] => D-Fructose 6-phosphate [cytosol] + Pyruvate [cytosol]
   Genes: k141_70_16

76. D-fructose transport via PEP:Pyr PTS (periplasm)
   D-Fructose [periplasm] + Phosphoenolpyruvate [cytosol] => D-Fructose 1-phosphate [cytosol] + Pyruvate [cytosol]
   Genes: k141_70_16

77. L-fucose transport via proton symport (periplasm)
   L-Fucose [periplasm] + H+ [periplasm] => L-Fucose [cytosol] + H+ [cytosol]
   Genes: k141_185_178

78. Fumarate transport via proton symport (3 H) (periplasm)
   Fumarate [periplasm] + 3 H+ [periplasm] => Fumarate [cytosol] + 3 H+ [cytosol]
   Genes: k141_160_83

79. D-galactarte transport via proton symport, reversible (periplasm)
   D-Galactarate [periplasm] + H+ [periplasm] => D-Galactarate [cytosol] + H+ [cytosol]
   Genes: k141_112_11 or k141_185_145

80. D-galactose transport via ABC system (periplasm), EC 3.6.3.17
   ATP [cytosol] + D-Galactose [periplasm] + H2O [cytosol] => ADP [cytosol] + D-Galactose [cytosol] + H+ [cytosol] + Phosphate [cytosol]
   Genes: k141_33_25

81. D-galactose transport in via proton symport (periplasm)
   D-Galactose [periplasm] + H+ [periplasm] => D-Galactose [cytosol] + H+ [cytosol]
   Genes: k141_63_27 or k141_89_133

82. D-glucuronate transport via proton symport, reversible (periplasm)
   D-Glucuronate [periplasm] + H+ [periplasm] => D-Glucuronate [cytosol] + H+ [cytosol]
   Genes: k141_92_21

83. D-glucose transport via PEP:Pyr PTS (periplasm)
   D-Glucose [periplasm] + Phosphoenolpyruvate [cytosol] => D-Glucose 6-phosphate [cytosol] + Pyruvate [cytosol]
   Genes: k141_70_16

84. D-glucose transport in via proton symport (periplasm)
   D-Glucose [periplasm] + H+ [periplasm] => D-Glucose [cytosol] + H+ [cytosol]
   Genes: k141_120_8 or k141_63_27 or k141_89_133

85. L-glutamine transport via ABC system (periplasm), EC 3.6.3.21
   ATP [cytosol] + L-Glutamine [periplasm] + H2O [cytosol] => ADP [cytosol] + L-Glutamine [cytosol] + H+ [cytosol] + Phosphate [cytosol]
   Genes: k141_145_23

86. 4-aminobutyrate/glutamate antiport (periplasm)
   4-Aminobutanoate [cytosol] + L-Glutamate [periplasm] <=> 4-Aminobutanoate [periplasm] + L-Glutamate [cytosol]
   Genes: k141_20_14

87. L-glutamate transport via ABC system (periplasm), EC 3.6.3.21
   ATP [cytosol] + L-Glutamate [periplasm] + H2O [cytosol] => ADP [cytosol] + L-Glutamate [cytosol] + H+ [cytosol] + Phosphate [cytosol]
   Genes: k141_105_27 or k141_121_23 or k141_41_17 or k141_42_69

88. L-glutamate transport via proton symport, reversible (periplasm)
   L-Glutamate [periplasm] + H+ [periplasm] => L-Glutamate [cytosol] + H+ [cytosol]
   Genes: k141_186_73

89. Glyceraldehyde facilitated diffusion (periplasm)
   D-Glyceraldehyde [periplasm] <=> D-Glyceraldehyde [cytosol]
   Genes: k141_122_1 or k141_154_141

90. Glycolate transport via proton symport, reversible (periplasm)
   Glycolate [periplasm] + H+ [periplasm] => Glycolate [cytosol] + H+ [cytosol]
   Genes: k141_119_31

91. Glycerol transport via channel (periplasm)
   Glycerol [cytosol] <=> Glycerol [periplasm]
   Genes: k141_122_1 or k141_154_141 (can also be spontaneous)

92. Glutathione export via ABC system (cytoplasm to periplasm)
   ATP [cytosol] + Reduced glutathione [cytosol] + H2O [cytosol] => ADP [cytosol] + Reduced glutathione [periplasm] + H+ [cytosol] + Phosphate [cytosol]
   Genes: k141_118_11 or k141_185_4 or k141_8_22

93. Guanine transport in via proton symport (periplasm)
   Guanine [periplasm] + H+ [periplasm] => Guanine [cytosol] + H+ [cytosol]
   Genes: k141_54_60

94. Guanine transport via diffusion (periplasm)
   Guanine [periplasm] <=> Guanine [cytosol]
   Genes: k141_54_60

95. H2O transport via diffusion (periplasm)
   H2O [periplasm] <=> H2O [cytosol]
   Genes: k141_122_1 (can also be spontaneous)

96. Hydrogen transport diffusion (periplasm)
   Hydrogen [periplasm] <=> Hydrogen [cytosol]
   Genes: (k141_164_1 and k141_164_3) (can also be spontaneous)

97. Mercury  Hg2  transport via diffusion  periplasm to cytoplasm
   Mercury charged 2 [periplasm] => Mercury charged 2 [cytosol]

98. L-histidine transport via ABC system (periplasm), EC 3.6.3.21
   ATP [cytosol] + H2O [cytosol] + L-Histidine [periplasm] => ADP [cytosol] + H+ [cytosol] + L-Histidine [cytosol] + Phosphate [cytosol]
   Genes: k141_41_17 or k141_5_3

99. L-isoleucine transport via ABC system (periplasm)
   ATP [cytosol] + H2O [cytosol] + L-Isoleucine [periplasm] => ADP [cytosol] + H+ [cytosol] + L-Isoleucine [cytosol] + Phosphate [cytosol]
   Genes: k141_104_43 or k141_105_29 or k141_41_17 or (k141_105_29 and k141_33_25) or (k141_105_29 and k141_5_3)

100. Indole transport via proton symport, irreversible (periplasm)
   H+ [periplasm] + Indole [periplasm] => H+ [cytosol] + Indole [cytosol]
   Genes: k141_140_23 or (k141_0_12 and k141_140_23) or (k141_140_23 and k141_63_148)

101. L-alanyl-D-glutamate transport in via proton symport (periplasm)
   L-alanine-D-glutamate [periplasm] + H+ [periplasm] => L-alanine-D-glutamate [cytosol] + H+ [cytosol]
   Genes: k141_54_118

102. L-alanyl-L-glutamate transport in via proton symport (periplasm)
   L-alanine-L-glutamate [periplasm] + H+ [periplasm] => L-alanine-L-glutamate [cytosol] + H+ [cytosol]
   Genes: k141_54_118

103. Lactose transport via proton aniport (periplasm)
   H+ [periplasm] + Lactose [cytosol] => H+ [cytosol] + Lactose [periplasm]
   Genes: k141_132_89

104. L-leucine transport via ABC system (periplasm)
   ATP [cytosol] + H2O [cytosol] + L-Leucine [periplasm] => ADP [cytosol] + H+ [cytosol] + L-Leucine [cytosol] + Phosphate [cytosol]
   Genes: k141_104_43 or k141_105_29 or k141_41_17 or k141_5_3 or (k141_105_29 and k141_33_25) or (k141_105_29 and k141_5_3)

105. L-Lyxose transport via proton symport (periplasm)
   H+ [periplasm] + L-Lyxose [periplasm] => H+ [cytosol] + L-Lyxose [cytosol]
   Genes: k141_145_204

106. L-lactate reversible transport via proton symport (periplasm)
   H+ [periplasm] + L-Lactate [periplasm] => H+ [cytosol] + L-Lactate [cytosol]
   Genes: k141_119_31

107. Maltohexaose transport via ABC system (periplasm)
   ATP [cytosol] + H2O [cytosol] + Maltohexaose [periplasm] => ADP [cytosol] + H+ [cytosol] + Maltohexaose [cytosol] + Phosphate [cytosol]
   Genes: k141_119_66 or k141_145_245

108. Maltose transport via ABC system (periplasm), EC 3.6.3.19
   ATP [cytosol] + H2O [cytosol] + Maltose [periplasm] => ADP [cytosol] + H+ [cytosol] + Maltose [cytosol] + Phosphate [cytosol]
   Genes: k141_119_66 or k141_145_245

109. Maltose transport via PEP:Pyr PTS (periplasm)
   Maltose [periplasm] + Phosphoenolpyruvate [cytosol] => Maltose 6'-phosphate [cytosol] + Pyruvate [cytosol]
   Genes: k141_70_16

110. Malate transport via proton symport (3 H) (periplasm)
   3 H+ [periplasm] + L-Malate [periplasm] => 3 H+ [cytosol] + L-Malate [cytosol]
   Genes: k141_160_83

111. D-mannose transport via PEP:Pyr PTS (periplasm)
   D-Mannose [periplasm] + Phosphoenolpyruvate [cytosol] => D-Mannose 6-phosphate [cytosol] + Pyruvate [cytosol]
   Genes: k141_70_16

112. Methanol reversible transport via diffusion (periplasm)
   Methanol [periplasm] <=> Methanol [cytosol]
   Genes: none (spontaneous)

113. 1-O-methyl-Beta-D-glucuronate transport via proton symport (periplasm)
   H+ [periplasm] + 1-O-methyl-Beta-D-glucuronate [periplasm] => H+ [cytosol] + 1-O-methyl-Beta-D-glucuronate [cytosol]
   Genes: k141_104_39

114. L-methionine transport via ABC system (periplasm)
   ATP [cytosol] + H2O [cytosol] + L-Methionine [periplasm] => ADP [cytosol] + H+ [cytosol] + L-Methionine [cytosol] + Phosphate [cytosol]
   Genes: k141_41_17 or k141_95_12 or (k141_110_12 and k141_119_52) or (k141_110_12 and k141_95_12)

115. Magnesium transport in via proton symport (periplasm)
   H+ [periplasm] + Magnesium [periplasm] => H+ [cytosol] + Magnesium [cytosol]
   Genes: k141_117_13

116. Passive diffusion
   M-Xylene [periplasm] <=> M-Xylene [cytosol]

117. Nitrogen exchange, diffusion (periplasm)
   Nitrogen [periplasm] <=> Nitrogen [cytosol]

118. Ammonia transport out via proton antiport
   H+ [periplasm] + Ammonium [cytosol] => H+ [cytosol] + Ammonium [periplasm]
   Genes: k141_95_3

119. Nitrate transport via ABC system (periplasm), EC 3.6.3.26
   ATP [cytosol] + H2O [cytosol] + Nitrate [periplasm] => ADP [cytosol] + H+ [cytosol] + Nitrate [cytosol] + Phosphate [cytosol]
   Genes: k141_119_157 or k141_145_245 or k141_65_7

120. Nitrate transport in via proton symport (periplasm)
   H+ [periplasm] + Nitrate [periplasm] => H+ [cytosol] + Nitrate [cytosol]
   Genes: k141_92_21